Pyrimidine metabolism in an organism or community that the file does not name
Subsystem of SRR9205920.asm1 (Gibbons-Lab/2021_microbiome_course_data), a genome-scale metabolic model of an organism or community that the file does not name. It holds 21 reactions and 8 genes.
The model file names no subsystems; reactions are grouped by the subsystem or pathway that their identifiers have in BiGG, VMH, KEGG or MetaCyc, so a group may be only a fragment of its pathway.

1. DATP:uridine 5'-phosphotransferase (DATUP), EC 2.7.1.48
   DATP + Uridine → DADP + H+ + UMP  (cytosol)
   Genes: k141_92_162

2. DCMP deaminase (DCMPDA), EC 3.5.4.12
   DCMP + H2O + H+ → DUMP + Ammonium  (cytosol)
   Genes: k141_103_26 or k141_242_4

3. DGTP:uridine 5'-phosphotransferase (DGTUP), EC 2.7.1.48
   DGTP + Uridine → DGDP + H+ + UMP  (cytosol)
   Genes: k141_92_162

4. Dihydropyrimidinase (DHPD), EC 3.5.2.2
   5,6-dihydrouracil + H2O → N-Carbamoyl-beta-alanine + H+  (cytosol)
   Genes: k141_144_50

5. Beta-ureidopropionase (BUPN), EC 3.5.1.6
   N-Carbamoyl-beta-alanine + H2O + 2 H+ → Beta-Alanine + CO2 + Ammonium  (cytosol)
   Genes: k141_256_53

6. DTTP:uridine 5'-phosphotransferase (DTTUP), EC 2.7.1.48
   DTTP + Uridine → DTDP + H+ + UMP  (cytosol)
   Genes: k141_92_162

7. Pyrimidine-nucleoside phosphorylase (cytosine) (PYNP1), EC 2.4.2.2
   Cytosine + Alpha-D-Ribose 1-phosphate ⇌ Cytidine + Phosphate  (cytosol)

8. DATP:cytidine 5'-phosphotransferase (DATCY), EC 2.7.1.48
   Cytidine + DATP → CMP + DADP + H+  (cytosol)
   Genes: k141_92_162

9. DCTP:cytidine 5'-phosphotransferase (DCTCP), EC 2.7.1.48
   Cytidine + DCTP → CMP + DCDP + H+  (cytosol)
   Genes: k141_92_162

10. DGTP:cytidine 5'-phosphotransferase (DGTCY), EC 2.7.1.48
   Cytidine + DGTP → CMP + DGDP + H+  (cytosol)
   Genes: k141_92_162

11. DTTP:cytidine 5'-phosphotransferase (DTTGY), EC 2.7.1.48
   Cytidine + DTTP → CMP + DTDP + H+  (cytosol)
   Genes: k141_92_162

12. DUTP:cytidine 5'-phosphotransferase (DUTCP), EC 2.7.1.48
   Cytidine + DUTP ⇌ CMP + DUDP + H+  (cytosol)
   Genes: k141_92_162

13. ITP:cytidine 5'-phosphotransferase (ITCY), EC 2.7.1.48
   Cytidine + ITP → CMP + H+ + IDP  (cytosol)
   Genes: k141_214_16 or k141_92_162

14. Pyruvate kinase(5) (PYK5), EC 2.7.1.40
   H+ + IDP + Phosphoenolpyruvate → ITP + Pyruvate  (cytosol)
   Genes: k141_251_56

15. Uridine kinase (ITP:Uridine) (URIK3), EC 2.7.1.48
   ITP + Uridine → H+ + IDP + UMP  (cytosol)
   Genes: k141_214_16 or k141_92_162

16. UTP:cytidine 5'-phosphotransferase (UTCY), EC 2.7.1.48
   Cytidine + UTP → CMP + H+ + UDP  (cytosol)
   Genes: k141_92_162

17. RNTR3_2
   CTP + Reduced FMN → DCTP + FMN C17H19N4O9P + H2O  (cytosol)
   Genes: k141_13_24

18. DCTP:uridine 5'-phosphotransferase (DCTUP), EC 2.7.1.48
   DCTP + Uridine → DCDP + H+ + UMP  (cytosol)
   Genes: k141_92_162

19. RNTR4_2
   Reduced FMN + UTP → DUTP + FMN C17H19N4O9P + H2O  (cytosol)
   Genes: k141_13_24

20. DUTP:uridine 5'-phosphotransferase (DUTUP), EC 2.7.1.48
   DUTP + Uridine → DUDP + H+ + UMP  (cytosol)
   Genes: k141_92_162

21. UTP:uridine 5'-phosphotransferase (UTUP), EC 2.7.1.48
   Uridine + UTP → H+ + UDP + UMP  (cytosol)
   Genes: k141_92_162

Genes: k141_256_53, k141_92_162, k141_103_26, k141_242_4, k141_144_50, k141_214_16, k141_251_56, k141_13_24